AGORA2 Enterococcus faecalis WH571: Pentose and glucuronate interconversions
Organism: Enterococcus faecalis WH571
7 reactions and 8 genes.

1. L-arabinitol:NADP oxidoreductase, EC 1.1.1.21
   L-arabinitol + Nicotinamide adenine dinucleotide phosphate ⇌ L-arabinose + proton + Nicotinamide adenine dinucleotide phosphate - reduced  (cytosol)
   Genes: UE1_RS11815 or UE1_RS09305

2. D-mannonate hydrolyase, EC 4.2.1.8
   D-Mannonate → 2-Dehydro-3-deoxy-D-gluconate + Water  (cytosol)
   Genes: UE1_RS05195

3. 2-dehydro-3-deoxygluconokinase, EC 2.7.1.178, 2.7.1.45
   2-Dehydro-3-deoxy-D-gluconate + ATP → 2-Dehydro-3-deoxy-D-gluconate 6-phosphate + ADP + proton  (cytosol)
   Genes: UE1_RS08540

4. L-ribulose-5-phosphate 3-epimerase, EC 5.1.3.22, 5.-.-.-
   L-Ribulose 5-phosphate ⇌ L-Xylulose 5-phosphate  (cytosol)
   Genes: 1158631.3.2987_38.peg

5. L-ribulose-phosphate 4-epimerase, EC 5.1.3.4
   L-Ribulose 5-phosphate ⇌ D-xylulose 5-phosphate(2-)  (cytosol)
   Genes: UE1_RS11785

6. Rhamnulokinase, EC 2.7.1.5
   ATP + L-xylulose ⇌ ADP + proton + L-Xylulose 1-phosphate  (cytosol)
   Genes: UE1_RS08580

7. xylose isomerase, EC 5.3.1.5
   aldehydo-D-xylose ⇌ D-xylulose  (cytosol)
   Genes: UE1_RS09155

Genes: UE1_RS11815, UE1_RS09305, UE1_RS08540, UE1_RS05195, 1158631.3.2987_38.peg, UE1_RS11785, UE1_RS08580, UE1_RS09155